One subsystem of 1307442.5 (emmamglass/PATHGENN), a genome-scale metabolic model of Fusobacterium hwasookii ChDC F174: 7 reactions and 6 genes.
The model file names no subsystems; reactions are grouped by the subsystem or pathway that their identifiers have in BiGG, VMH, KEGG or MetaCyc, so a group may be only a fragment of its pathway.
Identifiers like fnu:FN1424 are KEGG genes, often of other species, which seem to stand in for this genome's matching genes.

- Butyryl-CoA + FAD <=> Crotonyl-CoA + FADH2 in the cytosol. Butanoyl-CoA:oxygen 2-oxidoreductase (EC 1.3.3.6, 1.3.8.1, 1.3.99.-), encoded by fnu:FN1424 or fhw:RN87_07185 or psyt:DSAG12_01122.
- H2O + Crotonyl-CoA <=> (S)-3-Hydroxybutyryl-CoA in the cytosol. Probable Enoyl-Coa Hydratase/Isomerase (EC 4.2.1.-, 4.2.1.17, 4.2.1.55), encoded by fhw:RN87_08040.
- 2 Acetyl-CoA <=> CoA + Acetoacetyl-CoA in the cytosol. Acetyl-Coa C-Acyltransferase, Putative / 3-Ketoacyl-Coa Thiolase, Putative (EC 2.3.1.9), encoded by fhw:RN87_05495.
- (2E)-Dodecenoyl-CoA + FADH2 => Lauroyl-CoA + FAD in the cytosol. Lauroyl-CoA:(acceptor) 2,3-oxidoreductase (EC 1.3.3.6, 1.3.99.-, 1.3.99.13), encoded by psyt:DSAG12_01122.
- (2E)-Octenoyl-CoA + FADH2 => Octanoyl-CoA + FAD in the cytosol. Octanoyl-CoA:oxygen 2-oxidoreductase (EC 1.3.3.6, 1.3.99.-, 1.3.99.13), encoded by psyt:DSAG12_01122.
- (2E)-Decenoyl-CoA + FADH2 => Decanoyl-CoA + FAD in the cytosol. Decanoyl-CoA:(acceptor) 2,3-oxidoreductase (EC 1.3.3.6, 1.3.99.-, 1.3.99.13), encoded by psyt:DSAG12_01122.
- H2O + NAD + RCHO <=> Fatty acid + NADH + 2 H+ in the cytosol. Aldehyde:NAD+ oxidoreductase (EC 1.2.1.3, 1.2.1.5), encoded by fhw:RN87_05310.

Genes: fnu:FN1424, fhw:RN87_07185, psyt:DSAG12_01122, fhw:RN87_05495, fhw:RN87_05310, fhw:RN87_08040

Subsystem: Fatty Acid Degradation